ftinit_iMiceBrain_prerefined (BaloniLab/iMiceBrain): Transport, golgi apparatus
Organism: Mus musculus
75 reactions and 13 genes.

1. Acgagbside hs intracellular transport
   Alpha-GalNac-Globoside [cytoplasm] <-> Alpha-GalNac-Globoside [Golgi]

2. Blood group intracellular transport
   Type Iiia Glycolipid [Golgi] <-> Type Iiia Glycolipid [cytoplasm]

3. Blood group intracellular transport
   Type Iiiab [Golgi] <-> Type Iiiab [cytoplasm]

4. N-acetyl-galactosamine intracellular transport
   N-Acetyl-D-Galactosamine [Golgi] <-> N-Acetyl-D-Galactosamine [cytoplasm]

5. Acgbgbside hs intracellular transport
   Beta-GalNac-Globoside [cytoplasm] <-> Beta-GalNac-Globoside [Golgi]

6. Acn13acngalgbside hs intracellular transport
   Sialyl-(1,3)-Sialyl-(2,6)-Galactosylgloboside [cytoplasm] <-> Sialyl-(1,3)-Sialyl-(2,6)-Galactosylgloboside [Golgi]

7. Acn23acngalgbside intracellular transport
   Salyl-(2,3)-Sialyl-(2,6)-Galactosylgloboside [cytoplasm] <-> Salyl-(2,3)-Sialyl-(2,6)-Galactosylgloboside [Golgi]

8. Blood group intracellular transport
   3',8'-LD1 [Golgi] <-> 3',8'-LD1 [cytoplasm]

9. Acnacngalgbside hs intracellular transport
   Disialyl-Galactosylgloboside [cytoplasm] <-> Disialyl-Galactosylgloboside [Golgi]

10. Blood group intracellular transport
   Vi3Neuac-Nlc6Cer [Golgi] <-> Vi3Neuac-Nlc6Cer [cytoplasm]

11. Acetate transport, Golgi apparatus
   Acetate [cytoplasm] <-> Acetate [Golgi]

12. Ceramide transport protein
   N-Acylsphingosine [cytoplasm] <-> N-Acylsphingosine [Golgi]
   Genes: Cert1

13. Ceramide transport protein
   D-Glucosyl-N-Acylsphingosine [cytoplasm] <-> D-Glucosyl-N-Acylsphingosine [Golgi]
   Genes: Cert1

14. Choline phosphate intracellular transport
   Choline Phosphate [cytoplasm] <-> Choline Phosphate [Golgi]

15. Choline intracellular transport
   Choline [Golgi] <-> Choline [cytoplasm]

16. CMP-Sia Golgi transport via CMP antiport
   Cytidine 5'-Monophosphate [Golgi] + Cytidine-5'-Monophosphate-N-Acetyl-Beta-Neuraminate [cytoplasm] <-> Cytidine 5'-Monophosphate [cytoplasm] + Cytidine-5'-Monophosphate-N-Acetyl-Beta-Neuraminate [Golgi]
   Genes: Slc35a1

17. CO2 Golgi transport
   Carbon Dioxide [cytoplasm] <-> Carbon Dioxide [Golgi]

18. CoA transport in Golgi via diffusion
   Coenzyme A [cytoplasm] <-> Coenzyme A [Golgi]

19. Digalsgalside hs intracellular transport
   Digalactosylceramidesulfate [cytoplasm] <-> Digalactosylceramidesulfate [Golgi]

20. Digalside hs intracellular transport
   Digalactosylceramide [cytoplasm] <-> Digalactosylceramide [Golgi]

21. F1alpha transport (from golgi to lysosome)
   F1Alpha [Golgi] <-> F1Alpha [lysosome]

22. Blood group intracellular transport
   (Gal)2 (GalNac)1 (Glc)1 (GlcNac)1 (LFuc)2 (Cer)1 [Golgi] <-> (Gal)2 (GalNac)1 (Glc)1 (GlcNac)1 (LFuc)2 (Cer)1 [cytoplasm]

23. Blood group intracellular transport
   Iv3-A-Neu5Ac,Iii4-A-Fuc-Lc4Cer [Golgi] <-> Iv3-A-Neu5Ac,Iii4-A-Fuc-Lc4Cer [cytoplasm]

24. Blood group intracellular transport
   (Gal)4 (Glc)1 (GlcNac)3 (LFuc)3 (Cer)1 [Golgi] <-> (Gal)4 (Glc)1 (GlcNac)3 (LFuc)3 (Cer)1 [cytoplasm]

25. Blood group intracellular transport
   (Gal)3 (Glc)1 (GlcNac)1 (LFuc)2 (Cer)1 [Golgi] <-> (Gal)3 (Glc)1 (GlcNac)1 (LFuc)2 (Cer)1 [cytoplasm]

26. Fucgalgbside hs intracellular transport
   Fucosyl Galactosylgloboside [cytoplasm] <-> Fucosyl Galactosylgloboside [Golgi]

27. Galacglcgalgbside hs intracellular transport
   Gal-GlcNac-Gal Globoside [cytoplasm] <-> Gal-GlcNac-Gal Globoside [Golgi]

28. Blood group intracellular transport
   (Gal)3 (Glc)1 (GlcNac)1 (LFuc)1 (Cer)1 [Golgi] <-> (Gal)3 (Glc)1 (GlcNac)1 (LFuc)1 (Cer)1 [cytoplasm]

29. Blood group intracellular transport
   (Gal)4 (Glc)1 (GlcNac)2 (LFuc)1 (Cer)1 [Golgi] <-> (Gal)4 (Glc)1 (GlcNac)2 (LFuc)1 (Cer)1 [cytoplasm]

30. Blood group intracellular transport
   (Gal)6 (Glc)1 (GlcNac)3 (LFuc)2 (Cer)1 [Golgi] <-> (Gal)6 (Glc)1 (GlcNac)3 (LFuc)2 (Cer)1 [cytoplasm]

31. Galgalgalthcrm hs intracellular transport
   Gal-Gal-Gal-Gal-Gal-Glc-Cer [cytoplasm] <-> Gal-Gal-Gal-Gal-Gal-Glc-Cer [Golgi]

32. Galactocerebroside intracellular transport
   D-Galactosyl-N-Acylsphingosine [cytoplasm] <-> D-Galactosyl-N-Acylsphingosine [Golgi]

33. Gd1b2 hs intracellular transport
   Gd1Beta [cytoplasm] <-> Gd1Beta [Golgi]

34. Gd1c hs  intracellular transport
   Gd1C [cytoplasm] <-> Gd1C [Golgi]

35. GDP intracellular transport
   Guanosine-5'-Diphosphate [cytoplasm] <-> Guanosine-5'-Diphosphate [Golgi]

36. Glucose transport, Golgi apparatus
   D-Glucose [cytoplasm] <-> D-Glucose [Golgi]
   Genes: Slc2a1

37. Gp1calpha hs intracellular transport
   Gp1C Alpha [cytoplasm] <-> Gp1C Alpha [Golgi]

38. Gp1c hs intracellular transport
   Gp1C [cytoplasm] <-> Gp1C [Golgi]

39. Gq1balpha hs intracellular transport
   Gq1Balpha [cytoplasm] <-> Gq1Balpha [Golgi]

40. Gq1b hs intracellular transport
   Gq1B [cytoplasm] <-> Gq1B [Golgi]

41. Gt1a hs intracellular transport
   Gt1A [cytoplasm] <-> Gt1A [Golgi]

42. H2O transport, Golgi apparatus
   Water [cytoplasm] <-> Water [Golgi]

43. Potassium transport  via proton antiport
   Proton [Golgi] + Potassium [cytoplasm] <-> Proton [cytoplasm] + Potassium [Golgi]
   Genes: Slc9a7 or Slc9a8

44. Sodium proton antiporter (H:NA is 1:1)
   Sodium [cytoplasm] + Proton [Golgi] <-> Proton [cytoplasm] + Sodium [Golgi]
   Genes: Slc9a7 or Slc9a8

45. Oagd3 hs intracellular transport
   9-O-Acetylated Gd3 [cytoplasm] <-> 9-O-Acetylated Gd3 [Golgi]

46. Oagt3 hs intracellular transport
   9-O-Acetylated Gt3 [cytoplasm] <-> 9-O-Acetylated Gt3 [Golgi]

47. Phosphatidate scramblase
   Phosphatidate [cytoplasm] <-> Phosphatidate [Golgi]

48. 3'-Phosphoadenylyl sufate Golgi transport
   3'-Phosphoadenylyl Sulfate [cytoplasm] <-> 3'-Phosphoadenylyl Sulfate [Golgi]
   Genes: Slc35b2

49. Adenosine 3',5'-bisphosphate Golgi transport
   Adenosine 3,5-Bismonophosphate [Golgi] -> Adenosine 3,5-Bismonophosphate [cytoplasm]

50. Phosphatidylcholine scramblase
   Phosphatidylcholine [cytoplasm] <-> Phosphatidylcholine [Golgi]

51. Phosphate transport, Golgi apparatus
   Orthophosphate [Golgi] -> Orthophosphate [cytoplasm]

52. Ser FSLASH Thrtg
   Protein-Linked Serine Or Threonine Residue (O-Glycosylation Site) [Golgi] <-> Protein-Linked Serine Or Threonine Residue (O-Glycosylation Site) [lysosome]

53. Sgalside hs intracellular transport
   Sulfatide Galactocerebroside [cytoplasm] <-> Sulfatide Galactocerebroside [Golgi]

54. Xyl-L-Ser (protein) transport from endoplasmic reticulum to Golgi apparatus
   Xyl-L-Ser (Protein) [endoplasmic_reticulum] -> Xyl-L-Ser (Protein) [Golgi]

55. Transport of gncore  1, Golgi Apparatus
   GlcNac-Alpha-1,4-Core 1 [Golgi] <-> GlcNac-Alpha-1,4-Core 1 [cytoplasm]

56. Diacylglycerol Golgi Export
   Diglyceride [Golgi] -> Diglyceride [cytoplasm]

57. Phytoceramide Transport, Golgi Apparatus
   Phytoceramide [cytoplasm] -> Phytoceramide [Golgi]

58. Sphinganine Intracellular Transport
   Sphinganine [cytoplasm] <-> Sphinganine [Golgi]

59. Sphingosine Intracellular Transport
   Sphingosine [cytoplasm] <-> Sphingosine [Golgi]

60. Dihydroceramide Transport, Golgi Apparatus
   Dihydroceramide [cytoplasm] -> Dihydroceramide [Golgi]

61. Phytosphingosine Transport, from Golgi to Cytosol (Flippase?)
   Phytosphingosine [Golgi] -> Phytosphingosine [cytoplasm]

62. Fatty Acid Intracellular Transport
   R Total [cytoplasm] <-> R Total [Golgi]

63. ADP/ATP Transporter, Golgi
   Adenosine Triphosphate [cytoplasm] + Adenosine Diphosphate [Golgi] -> Adenosine Diphosphate [cytoplasm] + Adenosine Triphosphate [Golgi]

64. HMR 7182
   (Gal)1 (GalNAc)1 (GlcNAc)1 (Ser/Thr)1 [Golgi] -> (Gal)1 (GalNAc)1 (GlcNAc)1 (Ser/Thr)1 [extracellular]

65. HMR 7330
   (GlcNAc)7 (Man)3 (Asn)1 [Golgi] -> (GlcNAc)7 (Man)3 (Asn)1 [extracellular]

66. HMR 9667
   ((N-Acetyl-D-Glucosaminyl)5-(Alpha-D-Mannosyl)2-Beta-D-Mannosyl-Diacetylchitobiosyl)-L-Asparagine (Protein) [Golgi] <-> ((N-Acetyl-D-Glucosaminyl)5-(Alpha-D-Mannosyl)2-Beta-D-Mannosyl-Diacetylchitobiosyl)-L-Asparagine (Protein) [cytoplasm]

67. Cholesterol efflux (ATP depedent), golgi
   Water [cytoplasm] + Adenosine Triphosphate [cytoplasm] + Cholesterol [Golgi] -> Adenosine Diphosphate [cytoplasm] + Proton [cytoplasm] + Orthophosphate [cytoplasm] + Cholesterol [cytoplasm]
   Genes: Abca1

68. HMR 1916
   Cholesterol [cytoplasm] <-> Cholesterol [Golgi]
   Genes: Hdlbp or Npc1

69. GDPFuc Golgi transport via CMP antiport
   Guanosine-5'-Diphosphate-L-Fucose [cytoplasm] + Guanosine-5'-Monophosphate [Golgi] <-> Guanosine-5'-Diphosphate-L-Fucose [Golgi] + Guanosine-5'-Monophosphate [cytoplasm]
   Genes: Slc35c1

70. GMP transport (Golgi)
   Guanosine-5'-Monophosphate [cytoplasm] <-> Guanosine-5'-Monophosphate [Golgi]

71. UDP-Gal Golgi transport via CMP antiport
   Uridine-5'-Diphosphate-D-Galactose [cytoplasm] + Uridine-5'-Monophosphate [Golgi] <-> Uridine-5'-Diphosphate-D-Galactose [Golgi] + Uridine-5'-Monophosphate [cytoplasm]
   Genes: Slc35a2

72. UDPGlcA Golgi transport via UMP antiport
   Uridine-5'-Diphosphate-Glucuronate [Golgi] + Uridine-5'-Monophosphate [cytoplasm] <-> Uridine-5'-Diphosphate-Glucuronate [cytoplasm] + Uridine-5'-Monophosphate [Golgi]

73. UDP-Xyl Golgi transport via CMP antiport
   Uridine-5'-Monophosphate [Golgi] + Uridine-5'-Diphosphate-Alpha-D-Xylose [cytoplasm] <-> Uridine-5'-Monophosphate [cytoplasm] + Uridine-5'-Diphosphate-Alpha-D-Xylose [Golgi]
   Genes: Slc35b4

74. UDP-GalNAc Golgi transport via CMP antiport
   Uridine-5'-Monophosphate [Golgi] + Uridine-5'-Diphosphate-N-Acetyl-D-Galactosamine [cytoplasm] <-> Uridine-5'-Diphosphate-N-Acetyl-D-Galactosamine [Golgi] + Uridine-5'-Monophosphate [cytoplasm]
   Genes: Slc35a2

75. UDP-GlcNAc Golgi transport via CMP antiport
   Uridine-5'-Diphosphate-N-Acetyl-Alpha-D-Glucosamine [cytoplasm] + Uridine-5'-Monophosphate [Golgi] <-> Uridine-5'-Diphosphate-N-Acetyl-Alpha-D-Glucosamine [Golgi] + Uridine-5'-Monophosphate [cytoplasm]
   Genes: Slc35d2